Achromobacter xylosoxidans GCA_900475575.1 (cristalzucsd/Achromobacter_xylosoxidans): Inorganic Ion Transport and Metabolism
Organism: Achromobacter xylosoxidans
78 reactions and 51 genes.
The model file names no subsystems; reactions are grouped by the subsystem or pathway that their identifiers have in BiGG, VMH, KEGG or MetaCyc, so a group may be only a fragment of its pathway.

reaction | equation | compartment | EC | gene rule | PMID
Hydrogen sulfide oxidation | 2 O2 + Hydrogen sulfide → 2 H+ + Sulfate | cytoplasm | - | - | -
O2 transport via diffusion (periplasm) | O2 [periplasm] ⇌ O2 [cytoplasm] | several | - | none (spontaneous) | -
NO transport (diffusion) | Nitric oxide [periplasm] ⇌ Nitric oxide [cytoplasm] | several | - | none (spontaneous) | -
Nitrious oxide transport (diffusion) | Nitrous oxide [periplasm] ⇌ Nitrous oxide [cytoplasm] | several | - | none (spontaneous) | -
Ferrichrome Fe(III)-loading reaction (spontaneous) | Ferrichrome minus Fe(III) + Iron (Fe3+) → Ferrichrome | extracellular | - | none (spontaneous) | -
Aerobactin Fe-loading reaction (spontaneous) | Aerobactin minus Fe3 + Iron (Fe3+) → Aerobactin | extracellular | - | none (spontaneous) | -
Ferroxamine Fe3-loading reaction (spontaneous) | Iron (Fe3+) + Ferroxamine minus Fe(3) → Generic ferrioxamine-Fe-III | extracellular | - | none (spontaneous) | -
Fe(III) hydroxamate Fe-loading reaction (spontaneaous) | Iron (Fe3+) + Fe(III)hydoxamate, unloaded → Fe(III)hydroxamate | extracellular | - | none (spontaneous) | -
Coprogen Fe-loading reaction (spontaneaous) | Coprogen unloaded (no Fe(III)) + Iron (Fe3+) → Coprogen | extracellular | - | none (spontaneous) | -
Ammonia reversible transport (periplasm) | Ammonium [periplasm] ⇌ Ammonium [cytoplasm] | several | - | G_SQG71626__46__1 [SQG71626.1] | -
Nitrate transport in via nitrite antiport (periplasm) | Nitrate [periplasm] + Nitrite [cytoplasm] → Nitrite [periplasm] + Nitrate [cytoplasm] | several | - | G_SQG74337__46__1 [SQG74337.1] or G_SQG74336__46__1 [SQG74336.1] | -
SO2 transport via diffusion (periplasm) | Sulfur dioxide [periplasm] ⇌ Sulfur dioxide [cytoplasm] | several | - | none (spontaneous) | -
Sulfate transport in via proton symport (periplasm to cytoplasm) | H+ [periplasm] + Sulfate [periplasm] → H+ [cytoplasm] + Sulfate [cytoplasm] | several | - | - | -
Calcium / sodium antiporter (1:1) | Sodium [periplasm] + Calcium [cytoplasm] ⇌ Calcium [periplasm] + Sodium [cytoplasm] | several | - | - | -
Chloride transport out via proton antiport (2:1) (periplasm) | H+ [cytoplasm] + 2 Chloride [periplasm] → H+ [periplasm] + 2 Chloride [cytoplasm] | several | - | G_SQG78271__46__1 [SQG78271.1] | -
Magnesium (Mg+2) transport in/out via proton antiport (periplasm) | 2 H+ [cytoplasm] + Magnesium [periplasm] ⇌ 2 H+ [periplasm] + Magnesium [cytoplasm] | several | - | - | -
Dicitrate Fe(III) binding (spontaneous) | 2 Citrate + Iron (Fe3+) → Fe(III)dicitrate | extracellular | - | none (spontaneous) | -
Phosphate reversible transport via symport (periplasm) | H+ [periplasm] + Phosphate [periplasm] → H+ [cytoplasm] + Phosphate [cytoplasm] | several | - | G_SQG77033__46__1 [SQG77033.1] | -
Chloride ion transport in via diffusion (periplasm) | Chloride [periplasm] → Chloride [cytoplasm] | several | - | G_SQG78271__46__1 [SQG78271.1] | -
Thiosulfate transport via ABC system (periplasm) | ATP [cytoplasm] + H2O [cytoplasm] + Thiosulfate [periplasm] → H+ [cytoplasm] + ADP [cytoplasm] + Phosphate [cytoplasm] + Thiosulfate [cytoplasm] | several | 3.6.3.25 | G_SQG71199__46__1 [SQG71199.1] | -
Sulfate transport via ABC system (periplasm) | ATP [cytoplasm] + H2O [cytoplasm] + Sulfate [periplasm] → H+ [cytoplasm] + ADP [cytoplasm] + Phosphate [cytoplasm] + Sulfate [cytoplasm] | several | 3.6.3.25 | G_SQG71199__46__1 [SQG71199.1] | -
Phosphate transport via ABC system (uptake, periplasm) | ATP [cytoplasm] + H2O [cytoplasm] + Phosphate [periplasm] → H+ [cytoplasm] + ADP [cytoplasm] + 2 Phosphate [cytoplasm] | several | 3.6.3.27 | G_SQG76913__46__1 [SQG76913.1] and G_SQG76915__46__1 [SQG76915.1] and G_SQG76914__46__1 [SQG76914.1] and G_SQG76912__46__1 [SQG76912.1] | -
Cyanide sulfurtransferase (periplasmic) | Hydrogen cyanide + Thiosulfate → Thiocyanate + H+ + Sulfite | periplasm | 2.8.1.1 | G_SQG71259__46__1 [SQG71259.1] | -
23dhbsz3 Fe III transport via ABC system periplasm | ATP [cytoplasm] + H2O [cytoplasm] + 2-3-dihydroxybenzoylserine trimer-Fe-III [periplasm] → H+ [cytoplasm] + ADP [cytoplasm] + Phosphate [cytoplasm] + 2-3-dihydroxybenzoylserine trimer-Fe-III [cytoplasm] | several | - | G_SQG77160__46__1 [SQG77160.1] and G_SQG74228__46__1 [SQG74228.1] and G_SQG74227__46__1 [SQG74227.1] and G_SQG74226__46__1 [SQG74226.1] | -
Fe(III)-(2,3-dihydroxybenzoylserine)3 reductase via NADPH | NADPH + 2 2-3-dihydroxybenzoylserine trimer-Fe-III → 3 H+ + 2 Fe2+ + NADP+ + 2 2-3-dihydroxybenzoylserine trimer | cytoplasm | - | G_SQG77672__46__1 [SQG77672.1] | -
Iron (Fe+2) transport out via proton antiport (periplasm) | H+ [periplasm] + Fe2+ [cytoplasm] → Fe2+ [periplasm] + H+ [cytoplasm] | several | - | G_SQG74526__46__1 [SQG74526.1] | -
Ferroxidase | 4 Fe2+ + 4 H+ + O2 → 2 H2O + 4 Iron (Fe3+) | periplasm | 1.16.3.1 | G_SQG69746__46__1 [SQG69746.1] | -
Iron (III) transport via ABC system (periplasm to cytoplasm) | ATP [cytoplasm] + H2O [cytoplasm] + Iron (Fe3+) [periplasm] → H+ [cytoplasm] + ADP [cytoplasm] + Phosphate [cytoplasm] + Iron (Fe3+) [cytoplasm] | several | 3.6.3.30 | - | -
Iron (+2) transport in via permease (no H+) | Fe2+ [periplasm] → Fe2+ [cytoplasm] | several | - | G_SQG77503__46__1 [SQG77503.1] | -
Iron (II) transport in via proton symport (periplasm) | Fe2+ [periplasm] + H+ [periplasm] → H+ [cytoplasm] + Fe2+ [cytoplasm] | several | - | G_SQG75798__46__1 [SQG75798.1] | -
Ferrichrome transport via ABC system (periplasm) | ATP [cytoplasm] + Ferrichrome [periplasm] + H2O [cytoplasm] → H+ [cytoplasm] + ADP [cytoplasm] + Phosphate [cytoplasm] + Ferrichrome [cytoplasm] | several | 3.6.3.34 | G_SQG77160__46__1 [SQG77160.1] and G_SQG74228__46__1 [SQG74228.1] and G_SQG74227__46__1 [SQG74227.1] | -
Iron transport from ferric-dicitrate via ABC system (periplasm) | ATP [cytoplasm] + H2O [cytoplasm] + Fe(III)dicitrate [periplasm] → H+ [cytoplasm] + ADP [cytoplasm] + Phosphate [cytoplasm] + Iron (Fe3+) [cytoplasm] + 2 Citrate [cytoplasm] | several | - | G_SQG74228__46__1 [SQG74228.1] and G_SQG77160__46__1 [SQG77160.1] | -
Ferric-dicitrate transport via ABC system (periplasm) | ATP [cytoplasm] + H2O [cytoplasm] + Fe(III)hydroxamate [periplasm] → H+ [cytoplasm] + ADP [cytoplasm] + Phosphate [cytoplasm] + Fe(III)hydroxamate [cytoplasm] | several | - | G_SQG77160__46__1 [SQG77160.1] and G_SQG74228__46__1 [SQG74228.1] | -
Fe-enterobactin transport via ABC system (periplasm) | ATP [cytoplasm] + H2O [cytoplasm] + Fe-enterobactin [periplasm] → H+ [cytoplasm] + ADP [cytoplasm] + Phosphate [cytoplasm] + Fe-enterobactin [cytoplasm] | several | 3.6.3.34 | (G_SQG77160__46__1 [SQG77160.1] and G_SQG74228__46__1 [SQG74228.1] and G_SQG74227__46__1 [SQG74227.1]) or G_SQG74226__46__1 [SQG74226.1] | -
Fe-enterobactin reduction via nadph | NADPH + 2 Fe-enterobactin → H+ + 2 Fe2+ + NADP+ + 2 Enterochelin | cytoplasm | - | G_SQG77672__46__1 [SQG77672.1] | -
Sodium transport out via proton antiport (cytoplasm to periplasm) | H+ [periplasm] + Sodium [cytoplasm] → H+ [cytoplasm] + Sodium [periplasm] | several | - | G_SQG76335__46__1 [SQG76335.1] | -
Calcium (Ca+2) transport out via proton antiport (periplasm) | H+ [periplasm] + Calcium [cytoplasm] → Calcium [periplasm] + H+ [cytoplasm] | several | - | G_SQG76335__46__1 [SQG76335.1] | -
Selenatenate transport via ABC system (periplasm) | ATP [cytoplasm] + Selenate [periplasm] + H2O [cytoplasm] → H+ [cytoplasm] + ADP [cytoplasm] + Phosphate [cytoplasm] + Selenate [cytoplasm] | several | - | G_SQG74191__46__1 [SQG74191.1] or G_SQG74190__46__1 [SQG74190.1] | -
Mercury (Hg+2) ABC transporter (periplasm) | Mercury charged 2 [cytoplasm] + ATP [cytoplasm] + H2O [cytoplasm] → H+ [cytoplasm] + ADP [cytoplasm] + Phosphate [cytoplasm] + Mercury charged 2 [periplasm] | several | - | G_SQG72182__46__1 [SQG72182.1] | -
Copper (Cu +1) ABC transporter (periplasm) | ATP [cytoplasm] + H2O [cytoplasm] + Cu+ [cytoplasm] → H+ [cytoplasm] + ADP [cytoplasm] + Phosphate [cytoplasm] + Cu+ [periplasm] | several | 3.6.3.54 | G_SQG72182__46__1 [SQG72182.1] | -
Magnesium (+2) transport in via diffusion | Magnesium [periplasm] → Magnesium [cytoplasm] | several | - | G_SQG70407__46__1 [SQG70407.1] | -
Enterochelin transport (secretion periplasm) | H+ [periplasm] + Enterochelin [periplasm] → H+ [cytoplasm] + Enterochelin [extracellular] | several | - | G_SQG70092__46__1 [SQG70092.1] | -
Enterobactin Fe(III) binding (spontaneous) | Iron (Fe3+) + Enterochelin → Fe-enterobactin | extracellular | - | none (spontaneous) | -
Phosphate export via facillated diffusion (periplasm) | Phosphate [cytoplasm] → Phosphate [periplasm] | several | - | G_SQG71255__46__1 [SQG71255.1] | -
Silver transport out via proton antiport | H+ [extracellular] + Silver [cytoplasm] → Silver [extracellular] + H+ [cytoplasm] | several | - | G_SQG78083__46__1 [SQG78083.1] and G_SQG69870__46__1 [SQG69870.1] and G_SQG70923__46__1 [SQG70923.1] | -
FMNH2-dependent monooxygenase | O2 + Isethionic acid + Reduced FMN → H+ + Sulfite + H2O + FMN + Glycolaldehyde | cytoplasm | 1.14.14.5 | G_SQG69922__46__1 [SQG69922.1] | -
FMNH2-dependent monooxygenase (ethanesulfonate) | O2 + Reduced FMN + Ethanesulfonate → H+ + Sulfite + H2O + FMN + Acetaldehyde | cytoplasm | - | G_SQG69922__46__1 [SQG69922.1] | -
FMNH2-dependent monooxygenase (butanesulfonate) | O2 + Butanesulfonate + Reduced FMN → Butanal + H+ + Sulfite + H2O + FMN | cytoplasm | 1.14.14.5 | G_SQG69922__46__1 [SQG69922.1] | -
FMNH2-dependent monooxygenase (sulfoacetate) | O2 + Sulfoacetate + Reduced FMN → H+ + Sulfite + Glyoxylate + H2O + FMN | cytoplasm | - | G_SQG69922__46__1 [SQG69922.1] | -
FMNH2-dependent monooxygenase (methanesulfonate) | O2 + Reduced FMN + Methanesulfonate → H+ + Formaldehyde + Sulfite + H2O + FMN | cytoplasm | 1.14.14.34, 1.14.14.5 | G_SQG69922__46__1 [SQG69922.1] | -
Mercury (Hg+2) transport out via proton antiport (periplasm) | H+ [periplasm] + Mercury charged 2 [cytoplasm] → H+ [cytoplasm] + Mercury charged 2 [periplasm] | several | - | G_SQG74526__46__1 [SQG74526.1] | -
Sodium proton antiporter (H:NA is 2) (periplasm) | 2 H+ [periplasm] + Sodium [cytoplasm] → 2 H+ [cytoplasm] + Sodium [periplasm] | several | - | G_SQG78031__46__1 [SQG78031.1] | -
Ferric-dicitrate reductase via nadph | 2 Fe(III)dicitrate + NADPH → H+ + 2 Fe2+ + NADP+ + 4 Citrate | cytoplasm | - | G_SQG77672__46__1 [SQG77672.1] | -
Aminoalkylphosphonate N-acetyltransferase | Acetyl-CoA + Aminomethylphosphonate → 2-N-acetamidomethylphosphonate + CoA | cytoplasm | - | G_SQG72079__46__1 [SQG72079.1] | -
Magnesium (Mg+2) ABC transporter (ubtake, periplasm) | ATP [cytoplasm] + Magnesium [periplasm] + H2O [cytoplasm] → H+ [cytoplasm] + Magnesium [cytoplasm] + ADP [cytoplasm] + Phosphate [cytoplasm] | several | 3.6.3.2 | G_SQG70600__46__1 [SQG70600.1] | -
Molybdate transport via ABC system (periplasm) | ATP [cytoplasm] + Molybdate [periplasm] + H2O [cytoplasm] → H+ [cytoplasm] + ADP [cytoplasm] + Phosphate [cytoplasm] + Molybdate [cytoplasm] | several | 3.6.3.29 | G_SQG76743__46__1 [SQG76743.1] and G_SQG76742__46__1 [SQG76742.1] and G_SQG76741__46__1 [SQG76741.1] | -
Tungstate transport via ABC system (periplasm) | ATP [cytoplasm] + Tungstate [periplasm] + H2O [cytoplasm] → H+ [cytoplasm] + ADP [cytoplasm] + Phosphate [cytoplasm] + Tungstate [cytoplasm] | several | 3.6.3.55 | G_SQG76743__46__1 [SQG76743.1] and G_SQG76742__46__1 [SQG76742.1] and G_SQG76741__46__1 [SQG76741.1] | -
Potassium transport in via proton symport (periplasm) | H+ [periplasm] + Potassium [periplasm] → H+ [cytoplasm] + Potassium [cytoplasm] | several | - | G_SQG77927__46__1 [SQG77927.1] or G_SQG77928__46__1 [SQG77928.1] | -
Potassium transport out via proton antiport (periplasm) | H+ [periplasm] + Potassium [cytoplasm] → H+ [cytoplasm] + Potassium [periplasm] | several | - | G_SQG76335__46__1 [SQG76335.1] or G_SQG70842__46__1 [SQG70842.1] | -
Potassium ABC transporter (periplasm) | ATP [cytoplasm] + H2O [cytoplasm] + Potassium [periplasm] → H+ [cytoplasm] + ADP [cytoplasm] + Phosphate [cytoplasm] + Potassium [cytoplasm] | several | 3.6.3.10, 3.6.3.12 | G_SQG70802__46__1 [SQG70802.1] and G_SQG70803__46__1 [SQG70803.1] and (G_SQG70804__46__1 [SQG70804.1] or G_SQG70804__46__1 [SQG70804.1]) | -
Copper (Cu+2) ABC transporter (periplasm) | ATP [cytoplasm] + Copper [cytoplasm] + H2O [cytoplasm] → Copper [periplasm] + H+ [cytoplasm] + ADP [cytoplasm] + Phosphate [cytoplasm] | several | 3.6.3.4 | G_SQG72182__46__1 [SQG72182.1] or G_SQG71894__46__1 [SQG71894.1] or G_SQG76519__46__1 [SQG76519.1] or G_SQG76715__46__1 [SQG76715.1] | -
Copper transport in via permease (no H+) | Copper [periplasm] → Copper [cytoplasm] | several | - | G_SQG77503__46__1 [SQG77503.1] | -
Cadmium (Cd+2) ABC transporter (periplasm) | Cadmium [cytoplasm] + ATP [cytoplasm] + H2O [cytoplasm] → H+ [cytoplasm] + Cadmium [periplasm] + ADP [cytoplasm] + Phosphate [cytoplasm] | several | 3.6.3.46, 3.6.3.3 | G_SQG71894__46__1 [SQG71894.1] or G_SQG72182__46__1 [SQG72182.1] | -
Cadmium (+2) transport in via permease (no H+) | Cadmium [periplasm] → Cadmium [cytoplasm] | several | - | G_SQG77503__46__1 [SQG77503.1] | -
Cadmium (Cd+2) transport out via proton antiport (periplasm) | Cadmium [cytoplasm] + H+ [periplasm] → H+ [cytoplasm] + Cadmium [periplasm] | several | - | G_SQG71164__46__1 [SQG71164.1] | -
Zinc transport in via permease (no H+) | Zinc [periplasm] → Zinc [cytoplasm] | several | - | G_SQG77503__46__1 [SQG77503.1] | -
Zinc (Zn+2) transport out via proton antiport (periplasm) | H+ [periplasm] + Zinc [cytoplasm] → H+ [cytoplasm] + Zinc [periplasm] | several | - | G_SQG71164__46__1 [SQG71164.1] | -
Zinc (Zn+2) transport via ABC system (periplasm) | Zinc [periplasm] + ATP [cytoplasm] + H2O [cytoplasm] → H+ [cytoplasm] + ADP [cytoplasm] + Phosphate [cytoplasm] + Zinc [cytoplasm] | several | 3.6.3.5 | G_SQG78075__46__1 [SQG78075.1] and G_SQG78074__46__1 [SQG78074.1] and G_SQG78076__46__1 [SQG78076.1] | -
Zinc (Zn+2) ABC transporter, efflux (periplasm) | Zinc [cytoplasm] + ATP [cytoplasm] + H2O [cytoplasm] → H+ [cytoplasm] + ADP [cytoplasm] + Phosphate [cytoplasm] + Zinc [periplasm] | several | 3.6.3.5 | G_SQG72182__46__1 [SQG72182.1] | -
Nickel (+2) transport in via permease (no H+) | Nickel [periplasm] → Nickel [cytoplasm] | several | - | G_SQG76445__46__1 [SQG76445.1] | -
Nickle (Ni+2) transport out via proton antiport (periplasm) | Nickel [cytoplasm] + H+ [periplasm] → H+ [cytoplasm] + Nickel [periplasm] | several | - | G_SQG74526__46__1 [SQG74526.1] or G_SQG71164__46__1 [SQG71164.1] | -
Nickel transport via ABC system (uptake, periplasm) | ATP [cytoplasm] + Nickel [periplasm] + H2O [cytoplasm] → H+ [cytoplasm] + Nickel [cytoplasm] + ADP [cytoplasm] + Phosphate [cytoplasm] | several | 3.6.3.24 | G_SQG70600__46__1 [SQG70600.1] | -
Nickle (Ni+2) ABC transporter (periplasm) | Nickel [cytoplasm] + ATP [cytoplasm] + H2O [cytoplasm] → H+ [cytoplasm] + ADP [cytoplasm] + Phosphate [cytoplasm] + Nickel [periplasm] | several | 3.6.3.24 | G_SQG72182__46__1 [SQG72182.1] | -
Cobalt transport in via permease (no H+) | Co2+ [periplasm] → Co2+ [cytoplasm] | several | - | G_SQG76445__46__1 [SQG76445.1] | -
Cobalt (Co+2) transport out via proton antiport (periplasm) | H+ [periplasm] + Co2+ [cytoplasm] → H+ [cytoplasm] + Co2+ [periplasm] | several | - | G_SQG71164__46__1 [SQG71164.1] | -
Cobalt (Co+2) ABC transporter (periplasm) | ATP [cytoplasm] + Co2+ [cytoplasm] + H2O [cytoplasm] → H+ [cytoplasm] + ADP [cytoplasm] + Phosphate [cytoplasm] + Co2+ [periplasm] | several | - | G_SQG72182__46__1 [SQG72182.1] | -
Manganese transport in via permease (no H+) | Manganese [periplasm] → Manganese [cytoplasm] | several | - | G_SQG77503__46__1 [SQG77503.1] | -
Manganese (Mn+2) transport out via proton antiport (periplasm) | Manganese [cytoplasm] + H+ [periplasm] → H+ [cytoplasm] + Manganese [periplasm] | several | - | G_SQG71164__46__1 [SQG71164.1] | -